A KEGG organism pathway
Organism: Ornithobacterium rhinotracheale ORT-UMN 88 (Prokaryotes > Bacteria > Bacteroidota > Ornithobacterium) (part 4 of 4)
The steps and any description are KEGG's general ones. This genome's genes are matched to them by orthology.

[Further reactions]
* beta-D-Glucose <=> beta-D-Glucose 6-phosphate. ATP + beta-D-Glucose <=> ADP + beta-D-Glucose 6-phosphate (R01600, EC 2.7.1.2). Catalysed by glucokinase: Q785_00570.
* alpha-D-Glucose <=> Dextrin. Dextrin + H2O <=> D-Glucose + Dextrin (R01791, EC 3.2.1.3). Catalysed by glucan 1,4-alpha-glucosidase: Q785_02195.
* CTP <=> CMP. CTP + H2O <=> CMP + Diphosphate (R00515, EC 3.6.1.-). Catalysed by nucleoside triphosphate pyrophosphatase: Q785_05420.
* CMP <=> Cytidine. CMP + H2O <=> Cytidine + Orthophosphate (R00511, EC 3.1.3.5). Catalysed by 5'-nucleotidase: Q785_02480; 5'/3'-nucleotidase: Q785_07925; 5'-nucleotidase / UDP-sugar diphosphatase: Q785_02475.
* Cytidine <=> Uridine. Cytidine + H2O <=> Uridine + Ammonia (R01878, EC 3.5.4.5). Catalysed by cytidine deaminase: Q785_09500.
* Uracil <=> Cytosine. Cytosine + H2O <=> Uracil + Ammonia (R00974, EC 3.5.4.1). Catalysed by cytosine/creatinine deaminase: Q785_01105.
* CMP <=> Cytidine. ATP + Cytidine <=> ADP + CMP (R00513, EC 2.7.1.48). Catalysed by uridine kinase: Q785_09420.
* CMP <=> Cytidine. UTP + Cytidine <=> UDP + CMP (R00516). Catalysed by uridine kinase: Q785_09420.
* CMP <=> Cytidine. GTP + Cytidine <=> GDP + CMP (R00517, EC 2.7.1.48). Catalysed by uridine kinase: Q785_09420.
* CMP <=> Cytidine. dATP + Cytidine <=> dADP + CMP (R01548). Catalysed by uridine kinase: Q785_09420.
* CMP <=> Cytidine. dGTP + Cytidine <=> dGDP + CMP (R02091). Catalysed by uridine kinase: Q785_09420.
* CMP <=> Cytidine. dCTP + Cytidine <=> dCDP + CMP (R02371). Catalysed by uridine kinase: Q785_09420.
* CMP <=> Cytidine. dUTP + Cytidine <=> dUDP + CMP (R02372). Catalysed by uridine kinase: Q785_09420.
* CDP <=> CMP. ATP + CMP <=> ADP + CDP (R00512, EC 2.7.4.25). Catalysed by CMP/dCMP kinase: Q785_11805.
* dUMP <=> dCMP. dCMP + H2O <=> dUMP + Ammonia (R01663, EC 3.5.4.12). Catalysed by dCMP deaminase: Q785_07660.
* dUTP <=> UTP. UTP + Formate <=> dUTP + CO2 + H2O (R11635, EC 1.1.98.6). Catalysed by ribonucleoside-triphosphate reductase (formate): Q785_08510.
* CTP <=> dCTP. CTP + Formate <=> dCTP + CO2 + H2O (R11636, EC 1.1.98.6). Catalysed by ribonucleoside-triphosphate reductase (formate): Q785_08510.
* L-Serine <=> Dehydroalanine. L-Serine <=> Dehydroalanine + H2O (R00590, EC 4.3.1.17). Catalysed by L-serine dehydratase: Q785_11095.
* L-Serine <=> L-Cysteine. L-Serine + Hydrogen sulfide <=> L-Cysteine + H2O (R00891, EC 4.2.1.22). Catalysed by cystathionine beta-synthase: Q785_10745.
* L-Serine <=> 5,10-Methylenetetrahydromethanopterin. L-Serine + 5,6,7,8-Tetrahydromethanopterin <=> 5,10-Methylenetetrahydromethanopterin + Glycine + H2O (R09099, EC 2.1.2.1). Catalysed by glycine hydroxymethyltransferase: glyA.
* N-Acetyl-D-glucosamine <=> N-Acetyl-D-mannosamine (R01207, EC 5.1.3.8). Catalysed by N-acylglucosamine 2-epimerase: Q785_01680.
* Chitobiose <=> N-Acetyl-D-glucosamine. Chitobiose + H2O <=> 2 N-Acetyl-D-glucosamine (R00022, EC 3.2.1.52). Catalysed by beta-N-acetylhexosaminidase: Q785_01645; hexosaminidase: Q785_00765, Q785_09795.
* Uroporphyrinogen I <=> Coproporphyrinogen I. Uroporphyrinogen I <=> Coproporphyrinogen I + 4 CO2 (R04972, EC 4.1.1.37). Catalysed by uroporphyrinogen decarboxylase: hemE.
* alpha-D-Ribose 1-phosphate <=> D-Ribose 5-phosphate (R01057, EC 5.4.2.2). Catalysed by phosphoglucomutase: Q785_00910.
* UMP <=> UTP. UTP + H2O <=> UMP + Diphosphate (R00662, EC 3.6.1.-). Catalysed by nucleoside triphosphate pyrophosphatase: Q785_05420.
* UMP <=> Uridine. UMP + H2O <=> Uridine + Orthophosphate (R00963, EC 3.1.3.5). Catalysed by 5'-nucleotidase: Q785_02480; 5'/3'-nucleotidase: Q785_07925; 5'-nucleotidase / UDP-sugar diphosphatase: Q785_02475.
* UMP <=> Uracil. UMP + Diphosphate <=> Uracil + 5-Phospho-alpha-D-ribose 1-diphosphate (R00966, EC 2.4.2.9). Catalysed by uracil phosphoribosyltransferase: Q785_10950.
* UMP <=> Uridine. UTP + Uridine <=> UDP + UMP (R00967). Catalysed by uridine kinase: Q785_09420.
* UMP <=> Uridine. GTP + Uridine <=> GDP + UMP (R00968, EC 2.7.1.48). Catalysed by uridine kinase: Q785_09420.
* UMP <=> Uridine. ITP + Uridine <=> IDP + UMP (R00970). Catalysed by uridine kinase: Q785_09420.
* UMP <=> Uridine. dGTP + Uridine <=> dGDP + UMP (R01880). Catalysed by uridine kinase: Q785_09420.
* UMP <=> Uridine. dTTP + Uridine <=> dTDP + UMP (R02097). Catalysed by uridine kinase: Q785_09420.
* UMP <=> Uridine. dCTP + Uridine <=> dCDP + UMP (R02327). Catalysed by uridine kinase: Q785_09420.
* UMP <=> Uridine. dUTP + Uridine <=> dUDP + UMP (R02332). Catalysed by uridine kinase: Q785_09420.
* Thiamin diphosphate <=> Thiamin monophosphate. Thiamin diphosphate + H2O <=> Thiamin monophosphate + Orthophosphate (R00615, EC 3.6.1.-). Catalysed by ribosome biogenesis GTPase / thiamine phosphate phosphatase: Q785_06210.
* Thiamin diphosphate <=> Thiamin triphosphate. Thiamin diphosphate + ADP <=> Thiamin triphosphate + AMP (R11319, EC 2.7.4.3). Catalysed by adenylate kinase: Q785_01130.
* 2-Polyprenyl-6-methoxy-1,4-benzoquinone <=> 2-Polyprenyl-3-methyl-6-methoxy-1,4-benzoquinone. 2-Polyprenyl-6-methoxy-1,4-benzoquinone + S-Adenosyl-L-methionine <=> 2-Polyprenyl-3-methyl-6-methoxy-1,4-benzoquinone + S-Adenosyl-L-homocysteine (R08774). Catalysed by demethylmenaquinone methyltransferase / 2-methoxy-6-polyprenyl-1,4-benzoquinol methylase: Q785_10355.
* Links Ubiquinol and Ubiquinone. 2 Ubiquinol + Oxygen + 4 H+ <=> 2 Ubiquinone + 2 H2O + 4 H+ (R11325, EC 7.1.1.7). Catalysed by cytochrome bd ubiquinol oxidase subunit I: Q785_00370; cytochrome bd ubiquinol oxidase subunit II: Q785_09690.
* meso-2,6-Diaminoheptanedioate <=> UDP-N-acetylmuramoyl-L-alanyl-gamma-D-glutamyl-meso-2,6-diaminopimelate. ATP + UDP-N-acetylmuramoyl-L-alanyl-D-glutamate + meso-2,6-Diaminoheptanedioate <=> ADP + Orthophosphate + UDP-N-acetylmuramoyl-L-alanyl-gamma-D-glutamyl-meso-2,6-diaminopimelate (R02788, EC 6.3.2.13). Catalysed by UDP-N-acetylmuramoyl-L-alanyl-D-glutamate--2,6-diaminopimelate ligase: Q785_06840.
* UDP-N-acetylmuramoyl-L-alanyl-gamma-D-glutamyl-meso-2,6-diaminopimelate <=> UDP-N-acetylmuramoyl-L-alanyl-D-glutamyl-6-carboxy-L-lysyl-D-alanyl-D-alanine. ATP + UDP-N-acetylmuramoyl-L-alanyl-gamma-D-glutamyl-meso-2,6-diaminopimelate + D-Alanyl-D-alanine <=> ADP + Orthophosphate + UDP-N-acetylmuramoyl-L-alanyl-D-glutamyl-6-carboxy-L-lysyl-D-alanyl-D-alanine (R04617, EC 6.3.2.10). Catalysed by UDP-N-acetylmuramoyl-tripeptide--D-alanyl-D-alanine ligase: Q785_09245.
* UDP-N-acetylmuramoyl-L-alanyl-D-glutamyl-6-carboxy-L-lysyl-D-alanyl-D-alanine <=> Undecaprenyl-diphospho-N-acetylmuramoyl-L-alanyl-D-glutamyl-meso-2,6-diaminopimeloyl-D-alanyl-D-alanine. UDP-N-acetylmuramoyl-L-alanyl-D-glutamyl-6-carboxy-L-lysyl-D-alanyl-D-alanine + di-trans,poly-cis-Undecaprenyl phosphate <=> UMP + Undecaprenyl-diphospho-N-acetylmuramoyl-L-alanyl-D-glutamyl-meso-2,6-diaminopimeloyl-D-alanyl-D-alanine (R05630, EC 2.7.8.13). Catalysed by phospho-N-acetylmuramoyl-pentapeptide-transferase: Q785_06835.
* Undecaprenyl-diphospho-N-acetylmuramoyl-L-alanyl-D-glutamyl-meso-2,6-diaminopimeloyl-D-alanyl-D-alanine <=> Undecaprenyl-diphospho-N-acetylmuramoyl-(N-acetylglucosamine)-L-alanyl-D-glutamyl-meso-2,6-diaminopimeloyl-D-alanyl-D-alanine. Undecaprenyl-diphospho-N-acetylmuramoyl-L-alanyl-D-glutamyl-meso-2,6-diaminopimeloyl-D-alanyl-D-alanine + UDP-N-acetyl-alpha-D-glucosamine <=> Undecaprenyl-diphospho-N-acetylmuramoyl-(N-acetylglucosamine)-L-alanyl-D-glutamyl-meso-2,6-diaminopimeloyl-D-alanyl-D-alanine + UDP (R05032, EC 2.4.1.227). Catalysed by UDP-N-acetylglucosamine--N-acetylmuramyl-(pentapeptide) pyrophosphoryl-undecaprenol N-acetylglucosamine transferase: Q785_06820.
* Sucrose <=> D-Glucose + D-Fructose. Sucrose + H2O <=> D-Fructose + D-Glucose (R00801, EC 3.2.1.20). Catalysed by alpha-glucosidase: Q785_01900.
* Nicotinate D-ribonucleotide <=> Nicotinate. Nicotinate D-ribonucleotide + Diphosphate + ADP + Orthophosphate <=> Nicotinate + 5-Phospho-alpha-D-ribose 1-diphosphate + ATP + H2O + H+ (R01724, EC 6.3.4.21). Catalysed by nicotinate phosphoribosyltransferase: Q785_10325.
* Nicotinate <=> Nicotinamide. Nicotinamide + H2O <=> Nicotinate + Ammonia (R01268, EC 3.5.1.19). Catalysed by nicotinamidase/pyrazinamidase: Q785_06000.
* Nicotinate D-ribonucleotide <=> Nicotinate D-ribonucleoside. Nicotinate D-ribonucleotide + H2O <=> Nicotinate D-ribonucleoside + Orthophosphate (R03346, EC 3.1.3.5). Catalysed by 5'-nucleotidase: Q785_02480; 5'/3'-nucleotidase: Q785_07925; 5'-nucleotidase / UDP-sugar diphosphatase: Q785_02475.
* Nicotinate D-ribonucleoside <=> Nicotinate. Nicotinate D-ribonucleoside + Orthophosphate <=> Nicotinate + alpha-D-Ribose 1-phosphate + H+ (R02295, EC 2.4.2.1). Catalysed by purine-nucleoside phosphorylase: Q785_11590.
* NAD+ <=> NADP+. ATP + NAD+ <=> ADP + NADP+ (R00104, EC 2.7.1.23). Catalysed by NAD+ kinase: Q785_03915.
* NAD+ <=> Nicotinamide. NAD+ + Histone N6-acetyl-L-lysine + H2O <=> Nicotinamide + Histone-L-lysine + O-Acetyl-ADP-ribose + H+ (R10633, EC 2.3.1.286). Catalysed by NAD-dependent protein deacetylase/lipoamidase: Q785_00630.
* NAD+ <=> Nicotinamide. NAD+ + Protein N6-acetyl-L-lysine + H2O <=> Nicotinamide + Protein lysine + O-Acetyl-ADP-ribose + H+ (R10634, EC 2.3.1.286). Catalysed by NAD-dependent protein deacetylase/lipoamidase: Q785_00630.
* dGDP <=> dGTP. dGTP + Pyruvate <=> dGDP + Phosphoenolpyruvate (R01858, EC 2.7.1.40). Catalysed by pyruvate kinase: Q785_03610.
* dGDP <=> dGMP. ATP + dGMP <=> ADP + dGDP (R02090, EC 2.7.4.8). Catalysed by guanylate kinase: Q785_08705.
* dCDP <=> dCMP. ATP + dCMP <=> ADP + dCDP (R01665, EC 2.7.4.25). Catalysed by CMP/dCMP kinase: Q785_11805.
* L-Alanine <=> Pyruvate. L-Alanine + NAD+ + H2O <=> Pyruvate + Ammonia + NADH + H+ (R00396, EC 1.4.1.1). Catalysed by alanine dehydrogenase: Q785_04735.
* L-Alanine <=> D-Alanine (R00401, EC 5.1.1.1). Catalysed by alanine racemase: Q785_06660.
* Indole <=> L-Tryptophan. L-Serine + Indole <=> L-Tryptophan + H2O (R00674, EC 4.2.1.20). Catalysed by tryptophan synthase alpha chain: Q785_02355; tryptophan synthase beta chain: Q785_02360.
* Pyridoxal phosphate <=> Pyridoxamine phosphate. Pyridoxamine phosphate + H2O + Oxygen <=> Pyridoxal phosphate + Ammonia + Hydrogen peroxide (R00277, EC 1.4.3.5). Catalysed by pyridoxamine 5'-phosphate oxidase: Q785_02430.
* O-Phospho-L-serine <=> L-Cysteine. O-Phospho-L-serine + Hydrogen sulfide <=> L-Cysteine + Orthophosphate (R07274, EC 2.5.1.47). Catalysed by cysteine synthase: Q785_03375.
* Thymidine <=> dTMP. ATP + Thymidine <=> ADP + dTMP (R01567, EC 2.7.1.21). Catalysed by thymidine kinase: Q785_04230.
* dTTP <=> dTMP. dTTP + H2O <=> dTMP + Diphosphate (R11323, EC 3.6.1.-). Catalysed by nucleoside triphosphate pyrophosphatase: Q785_05420.
* Thymidine <=> dTMP. dTMP + H2O <=> Thymidine + Orthophosphate (R01569, EC 3.1.3.5). Catalysed by 5'-nucleotidase: Q785_02480; 5'/3'-nucleotidase: Q785_07925; 5'-nucleotidase / UDP-sugar diphosphatase: Q785_02475.
* 7,8-Diaminononanoate <=> 8-Amino-7-(carboxyamino)nonanoate. 7,8-Diaminononanoate + CO2 <=> 8-Amino-7-(carboxyamino)nonanoate (R12933, EC 6.3.3.3). Catalysed by dethiobiotin synthetase: Q785_03355.
* Biotin <=> Biotinyl-5'-AMP. ATP + Biotin <=> Diphosphate + Biotinyl-5'-AMP (R01074, EC 6.3.4.15). Catalysed by BirA family transcriptional regulator, biotin operon repressor / biotin---[acetyl-CoA-carboxylase] ligase: Q785_09660.
* Biotinyl-5'-AMP <=> Holo-[carboxylase]. Biotinyl-5'-AMP + Apo-[carboxylase] <=> AMP + Holo-[carboxylase] (R05145, EC 6.3.4.15). Catalysed by BirA family transcriptional regulator, biotin operon repressor / biotin---[acetyl-CoA-carboxylase] ligase: Q785_09660.
* Urea <=> HCO3-. Urea + 2 H2O <=> HCO3- + 2 Ammonia (R13420, EC 3.5.1.5). Catalysed by urease subunit alpha: ureC (Q785_08340); urease subunit beta: Q785_08335; urease subunit gamma: Q785_08330.
* HCO3- <=> CO2. HCO3- + H+ <=> CO2 + H2O (R10092, EC 4.2.1.1). Catalysed by carbonic anhydrase: Q785_04510.
* Starch <=> alpha-D-Glucose. Starch + H2O <=> D-Glucose + Starch (R01790, EC 3.2.1.3). Catalysed by glucan 1,4-alpha-glucosidase: Q785_02195.
* Starch <=> Dextrin. Starch <=> Dextrin + Maltose (R02112, EC 3.2.1.133). Catalysed by cyclomaltodextrinase / maltogenic alpha-amylase / neopullulanase: Q785_02805.
* Cyclomaltodextrin <=> Maltodextrin. Cyclomaltodextrin + H2O <=> Maltodextrin (R03122, EC 3.2.1.54). Catalysed by cyclomaltodextrinase / maltogenic alpha-amylase / neopullulanase: Q785_02805.
* Maltodextrin <=> Maltose. Maltodextrin + H2O <=> Maltose (R11262, EC 3.2.1.133). Catalysed by cyclomaltodextrinase / maltogenic alpha-amylase / neopullulanase: Q785_02805.
* Maltose <=> D-Glucose. Maltose + H2O <=> 2 D-Glucose (R00028, EC 3.2.1.20). Catalysed by alpha-glucosidase: Q785_01900.
* Maltose <=> D-Glucose. Amylose + n D-Glucose <=> n Maltose (R05196, EC 2.4.1.25). Catalysed by 4-alpha-glucanotransferase: Q785_09545.
* Tetrahydrobiopterin <=> 7,8-Dihydrobiopterin. Tetrahydrobiopterin + NADP+ <=> 7,8-Dihydrobiopterin + NADPH + H+ (R11765, EC 1.5.1.3). Catalysed by dihydrofolate reductase: Q785_01180.
* N-Acetylneuraminate <=> N-Acetyl-D-mannosamine. N-Acetylneuraminate <=> N-Acetyl-D-mannosamine + Pyruvate (R01811, EC 4.1.3.3). Catalysed by N-acetylneuraminate lyase: Q785_10725.
* Galactosylceramide <=> GM4. Galactosylceramide + N-Acetylneuraminate <=> GM4 + H2O (R04018, EC 3.2.1.18). Catalysed by sialidase-1: Q785_09650.
* (GalNAc)2 (GlcA)1 (S)2 <=> DWA-2. G12336 + H2O <=> DWA-2 + N-Acetylgalactosamine 4-sulfate (R07825, EC 3.2.1.35). Catalysed by hyaluronoglucosaminidase: Q785_06875.
* Propanoate <=> Propanoyl phosphate. ATP + Propanoate <=> ADP + Propanoyl phosphate (R01353, EC 2.7.2.1). Catalysed by acetate kinase: Q785_11605.
* D-Tagatose 6-phosphate <=> D-Tagatose 1,6-bisphosphate. D-Tagatose 6-phosphate + ATP <=> D-Tagatose 1,6-bisphosphate + ADP (R03236, EC 2.7.1.11). Catalysed by 6-phosphofructokinase 1: Q785_01070.
* D-Tagatose 6-phosphate <=> D-Tagatose 1,6-bisphosphate. CTP + D-Tagatose 6-phosphate <=> CDP + D-Tagatose 1,6-bisphosphate (R03237, EC 2.7.1.11). Catalysed by 6-phosphofructokinase 1: Q785_01070.
* D-Tagatose 6-phosphate <=> D-Tagatose 1,6-bisphosphate. UTP + D-Tagatose 6-phosphate <=> UDP + D-Tagatose 1,6-bisphosphate (R03238, EC 2.7.1.11). Catalysed by 6-phosphofructokinase 1: Q785_01070.
* D-Tagatose 6-phosphate <=> D-Tagatose 1,6-bisphosphate. ITP + D-Tagatose 6-phosphate <=> IDP + D-Tagatose 1,6-bisphosphate (R03239, EC 2.7.1.11). Catalysed by 6-phosphofructokinase 1: Q785_01070.
* Creatinine <=> N-Methylhydantoin. Creatinine + H2O <=> N-Methylhydantoin + Ammonia (R02922, EC 3.5.4.21). Catalysed by cytosine/creatinine deaminase: Q785_01105.
* L-Glutamate 5-semialdehyde <=> L-Glutamate. L-Glutamate 5-semialdehyde + NAD+ + H2O <=> L-Glutamate + NADH + H+ (R00245, EC 1.2.1.88). Catalysed by 1-pyrroline-5-carboxylate dehydrogenase: Q785_01925.
* 3'-Phosphoadenylyl sulfate <=> Adenylyl sulfate. 3'-Phosphoadenylyl sulfate + H2O <=> Adenylyl sulfate + Orthophosphate (R00508, EC 3.1.3.7). Catalysed by 3'(2'), 5'-bisphosphate nucleotidase: Q785_04235, Q785_09275; bifunctional oligoribonuclease and PAP phosphatase NrnA: Q785_01345.
* Galactitol <=> Galactitol 1-phosphate. Galactitol + Protein N(pi)-phospho-L-histidine <=> Galactitol 1-phosphate + Protein histidine (R05570, EC 2.7.1.200). Catalysed by galactitol PTS system EIIC component: Q785_05070.
* Lactose <=> alpha-D-Glucose + D-Galactose. Lactose + H2O <=> alpha-D-Glucose + D-Galactose (R01678, EC 3.2.1.23). Catalysed by beta-galactosidase: Q785_06785, Q785_07095, Q785_10770.
* Raffinose <=> Sucrose. Raffinose + H2O <=> D-Galactose + Sucrose (R01103, EC 3.2.1.22). Catalysed by alpha-galactosidase: Q785_01445, Q785_02870.
* Melibiose <=> D-Glucose. Melibiose + H2O <=> D-Galactose + D-Glucose (R01101, EC 3.2.1.22). Catalysed by alpha-galactosidase: Q785_01445, Q785_02870.
* D-Gal alpha 1->6D-Gal alpha 1->6D-Glucose <=> D-Galactose. D-Gal alpha 1->6D-Gal alpha 1->6D-Glucose + H2O <=> D-Galactose + Melibiose (R05549, EC 3.2.1.22). Catalysed by alpha-galactosidase: Q785_01445, Q785_02870.
* Raffinose <=> Stachyose. Stachyose + H2O <=> Raffinose + D-Galactose (R03634, EC 3.2.1.22). Catalysed by alpha-galactosidase: Q785_01445, Q785_02870.
* sn-Glycerol 3-phosphate <=> Glycerone phosphate. sn-Glycerol 3-phosphate + NAD+ <=> Glycerone phosphate + NADH + H+ (R00842, EC 1.1.1.94). Catalysed by glycerol-3-phosphate dehydrogenase (NAD(P)+): Q785_08505.
* sn-Glycerol 3-phosphate <=> Glycerone phosphate. sn-Glycerol 3-phosphate + NADP+ <=> Glycerone phosphate + NADPH + H+ (R00844, EC 1.1.1.94). Catalysed by glycerol-3-phosphate dehydrogenase (NAD(P)+): Q785_08505.
* 1,2-Diacyl-sn-glycerol <=> Phosphatidate. ATP + 1,2-Diacyl-sn-glycerol <=> ADP + Phosphatidate (R02240, EC 2.7.1.107). Catalysed by diacylglycerol kinase (ATP): Q785_01355.
* 1-Aminocyclopropane-1-carboxylate <=> 2-Oxobutanoate. 1-Aminocyclopropane-1-carboxylate + H2O <=> 2-Oxobutanoate + Ammonia (R00997, EC 3.5.99.7). Catalysed by 1-aminocyclopropane-1-carboxylate deaminase: Q785_06445.
* Lactosylceramide <=> Globotriaosylceramide. H2O + Globotriaosylceramide <=> D-Galactose + Lactosylceramide (R05961, EC 3.2.1.22). Catalysed by alpha-galactosidase: Q785_01445, Q785_02870.
* Globotriaosylceramide <=> Globoside. H2O + Globoside <=> N-Acetyl-D-galactosamine + Globotriaosylceramide (R05963, EC 3.2.1.52). Catalysed by hexosaminidase: Q785_00765, Q785_09795.
* GM3 <=> GM2. GM2 + H2O <=> GM3 + N-Acetyl-D-galactosamine (R06004, EC 3.2.1.52). Catalysed by hexosaminidase: Q785_00765, Q785_09795.
* 5-Dehydro-4-deoxy-D-glucuronate <=> (4S)-4,6-Dihydroxy-2,5-dioxohexanoate (R04383, EC 5.3.1.17). Catalysed by 4-deoxy-L-threo-5-hexosulose-uronate ketol-isomerase: Q785_05080.
* D-Glucose 6-phosphate <=> D-Glucose. ATP + D-Glucose <=> ADP + D-Glucose 6-phosphate (R00299, EC 2.7.1.2). Catalysed by glucokinase: Q785_00570.
* D-Glucose 6-phosphate <=> D-Fructose 6-phosphate (R00771, EC 5.3.1.9). Catalysed by glucose-6-phosphate isomerase: pgi.
* Lactosylceramide <=> Glucosylceramide. Lactosylceramide + H2O <=> Glucosylceramide + D-Galactose (R03355, EC 3.2.1.23). Catalysed by beta-galactosidase: Q785_06785, Q785_07095, Q785_10770.
* Lactosylceramide sulfate <=> Gangliotriaosylceramide-II3 sulfate. Gangliotriaosylceramide-II3 sulfate + H2O <=> Lactosylceramide sulfate + N-Acetyl-D-galactosamine (R12963, EC 3.2.1.52). Catalysed by hexosaminidase: Q785_00765, Q785_09795.
* Cys-Gly <=> Glycine + L-Cysteine. Cys-Gly + H2O <=> L-Cysteine + Glycine (R00899, EC 3.4.11.2, 3.4.13.-). Catalysed by aminopeptidase N: Q785_00120; dipeptidase D: Q785_04665.
* R-S-Cysteinylglycine <=> S-Substituted L-cysteine. R-S-Cysteinylglycine + H2O <=> S-Substituted L-cysteine + Glycine (R04951, EC 3.4.11.2, 3.4.13.-). Catalysed by aminopeptidase N: Q785_00120; dipeptidase D: Q785_04665.
* Glutathione disulfide <=> Glutathione. Hydrogen peroxide + 2 Glutathione <=> Glutathione disulfide + 2 H2O (R00274, EC 1.11.1.9). Catalysed by glutathione peroxidase: Q785_01435.
* Peptide <=> L-Proline. Peptide + H2O <=> L-Proline + Peptide (R00135, EC 3.4.11.5). Catalysed by proline iminopeptidase: Q785_09110.
* 4-Hydroxy-2-oxoglutarate <=> Glyoxylate. 4-Hydroxy-2-oxoglutarate <=> Pyruvate + Glyoxylate (R00470, EC 4.1.3.42). Catalysed by 2-dehydro-3-deoxyphosphogluconate aldolase / (4S)-4-hydroxy-2-oxoglutarate aldolase: Q785_04610.
* L-Asparagine <=> L-Aspartate. L-Asparagine + H2O <=> L-Aspartate + Ammonia (R00485, EC 3.5.1.1). Catalysed by L-asparaginase: Q785_06570.
* L-Asparagine <=> L-Aspartate. ATP + L-Aspartate + L-Glutamine + H2O <=> AMP + Diphosphate + L-Asparagine + L-Glutamate (R00578, EC 6.3.5.4). Catalysed by asparagine synthase (glutamine-hydrolysing): asnB (Q785_00555).
* ITP <=> IMP. ITP + H2O <=> IMP + Diphosphate (R00720, EC 3.6.1.66). Catalysed by XTP/dITP diphosphohydrolase: Q785_00035.
* ITP <=> IDP. ATP + IDP <=> ADP + ITP (R00722, EC 2.7.4.6). Catalysed by nucleoside-diphosphate kinase: Q785_10245.
* Dolichyl phosphate D-mannose <=> GDP-mannose + Dolichyl phosphate. GDP-mannose + Dolichyl phosphate <=> GDP + Dolichyl phosphate D-mannose (R01009, EC 2.4.1.83). Catalysed by dolichol-phosphate mannosyltransferase: Q785_05750.
* Histamine <=> L-Histidine. L-Histidine <=> Histamine + CO2 (R01167, EC 4.1.1.22). Catalysed by histidine decarboxylase: Q785_05410.
* 2-Oxosuccinamate <=> Oxaloacetate. 2-Oxosuccinamate + H2O <=> Oxaloacetate + Ammonia (R00348, EC 3.5.1.3). Catalysed by omega-amidase: Q785_03445.
* Acyl-[acyl-carrier protein] <=> trans-2,3-Dehydroacyl-[acyl-carrier protein]. Acyl-[acyl-carrier protein] + NADP+ <=> trans-2,3-Dehydroacyl-[acyl-carrier protein] + NADPH + H+ (R01404, EC 1.3.1.10). Catalysed by enoyl-[acyl-carrier protein] reductase I: Q785_03725.
* 5-Methylcytosine <=> Thymine. 5-Methylcytosine + H2O <=> Thymine + Ammonia (R01411, EC 3.5.4.1). Catalysed by cytosine/creatinine deaminase: Q785_01105.
* Deoxycytidine <=> dCMP. dCMP + H2O <=> Deoxycytidine + Orthophosphate (R01664, EC 3.1.3.5). Catalysed by 5'-nucleotidase: Q785_02480; 5'/3'-nucleotidase: Q785_07925; 5'-nucleotidase / UDP-sugar diphosphatase: Q785_02475.
* Deoxycytidine <=> dCMP. ATP + Deoxycytidine <=> ADP + dCMP (R01666, EC 2.7.1.74). Catalysed by deoxyadenosine/deoxycytidine kinase: Q785_09450.
* Pyridoxal <=> Pyridoxamine. Pyridoxamine + H2O + Oxygen <=> Pyridoxal + Ammonia + Hydrogen peroxide (R01710, EC 1.4.3.5). Catalysed by pyridoxamine 5'-phosphate oxidase: Q785_02430.
* Pyridoxal <=> Pyridoxine. Pyridoxine + Oxygen <=> Pyridoxal + Hydrogen peroxide (R01711, EC 1.4.3.5). Catalysed by pyridoxamine 5'-phosphate oxidase: Q785_02430.
* Nicotinamide-beta-riboside <=> Nicotinamide. Nicotinamide-beta-riboside + Orthophosphate <=> Nicotinamide + alpha-D-Ribose 1-phosphate (R02294, EC 2.4.2.1). Catalysed by purine-nucleoside phosphorylase: Q785_11590.
* Nicotinamide-beta-riboside <=> Nicotinamide D-ribonucleotide. Nicotinamide D-ribonucleotide + H2O <=> Nicotinamide-beta-riboside + Orthophosphate (R02323, EC 3.1.3.5). Catalysed by 5'-nucleotidase: Q785_02480; 5'/3'-nucleotidase: Q785_07925; 5'-nucleotidase / UDP-sugar diphosphatase: Q785_02475.
* Nicotinamide D-ribonucleotide <=> NAD+. ATP + Nicotinamide D-ribonucleotide <=> Diphosphate + NAD+ (R00137, EC 2.7.7.18). Catalysed by nicotinate-nucleotide adenylyltransferase: Q785_08890.
* Deoxycytidine <=> Deoxyuridine. Deoxycytidine + H2O <=> Deoxyuridine + Ammonia (R02485, EC 3.5.4.5). Catalysed by cytidine deaminase: Q785_09500.
* Deoxyuridine <=> dUMP. ATP + Deoxyuridine <=> ADP + dUMP (R02099, EC 2.7.1.21). Catalysed by thymidine kinase: Q785_04230.
* Deoxyuridine <=> dUMP. dUMP + H2O <=> Deoxyuridine + Orthophosphate (R02102, EC 3.1.3.5). Catalysed by 5'-nucleotidase: Q785_02480; 5'/3'-nucleotidase: Q785_07925; 5'-nucleotidase / UDP-sugar diphosphatase: Q785_02475.
* Deoxyuridine <=> Uracil. Deoxyuridine + Orthophosphate <=> Uracil + 2-Deoxy-D-ribose 1-phosphate (R02484, EC 2.4.2.3, 2.4.2.1). Catalysed by uridine phosphorylase: Q785_03510; purine-nucleoside phosphorylase: Q785_11590.
* beta-D-Fructose 6-phosphate <=> alpha-D-Glucose 6-phosphate. alpha-D-Glucose 6-phosphate <=> beta-D-Fructose 6-phosphate (R02740, EC 5.3.1.9). Catalysed by glucose-6-phosphate isomerase: pgi.
* 2-Deoxy-D-ribose 5-phosphate <=> D-Glyceraldehyde 3-phosphate. 2-Deoxy-D-ribose 5-phosphate <=> D-Glyceraldehyde 3-phosphate + Acetaldehyde (R01066, EC 4.1.2.4). Catalysed by deoxyribose-phosphate aldolase: Q785_06615.
* 3-Oxoacyl-[acyl-carrier protein] <=> (3R)-3-Hydroxyacyl-[acyl-carrier protein]. (3R)-3-Hydroxyacyl-[acyl-carrier protein] + NADP+ <=> 3-Oxoacyl-[acyl-carrier protein] + NADPH + H+ (R02767, EC 1.1.1.100). Catalysed by 3-oxoacyl-[acyl-carrier protein] reductase: Q785_11745.
* (3R)-3-Hydroxyacyl-[acyl-carrier protein] <=> trans-2,3-Dehydroacyl-[acyl-carrier protein]. (3R)-3-Hydroxyacyl-[acyl-carrier protein] <=> trans-2,3-Dehydroacyl-[acyl-carrier protein] + H2O (R10208, EC 4.2.1.59). Catalysed by UDP-3-O-[3-hydroxymyristoyl] N-acetylglucosamine deacetylase / 3-hydroxyacyl-[acyl-carrier-protein] dehydratase: Q785_05190.
* UDP-N-acetylmuramoyl-L-alanine <=> UDP-N-acetylmuramoyl-L-alanyl-D-glutamate. ATP + UDP-N-acetylmuramoyl-L-alanine + D-Glutamate <=> ADP + Orthophosphate + UDP-N-acetylmuramoyl-L-alanyl-D-glutamate (R02783, EC 6.3.2.9). Catalysed by UDP-N-acetylmuramoylalanine--D-glutamate ligase: Q785_06830.
* UDP-N-acetylmuramoyl-L-alanyl-gamma-D-glutamyl-L-lysine <=> UDPMurNAc(oyl-L-Ala-D-gamma-Glu-L-Lys-D-Ala-D-Ala). ATP + UDP-N-acetylmuramoyl-L-alanyl-gamma-D-glutamyl-L-lysine + D-Alanyl-D-alanine <=> ADP + Orthophosphate + UDPMurNAc(oyl-L-Ala-D-gamma-Glu-L-Lys-D-Ala-D-Ala) (R04573, EC 6.3.2.10). Catalysed by UDP-N-acetylmuramoyl-tripeptide--D-alanyl-D-alanine ligase: Q785_09245.
* UDPMurNAc(oyl-L-Ala-D-gamma-Glu-L-Lys-D-Ala-D-Ala) <=> MurAc(oyl-L-Ala-D-gamma-Glu-L-Lys-D-Ala-D-Ala)-diphospho-undecaprenol. UDPMurNAc(oyl-L-Ala-D-gamma-Glu-L-Lys-D-Ala-D-Ala) + di-trans,poly-cis-Undecaprenyl phosphate <=> UMP + MurAc(oyl-L-Ala-D-gamma-Glu-L-Lys-D-Ala-D-Ala)-diphospho-undecaprenol (R05629, EC 2.7.8.13). Catalysed by phospho-N-acetylmuramoyl-pentapeptide-transferase: Q785_06835.
* MurAc(oyl-L-Ala-D-gamma-Glu-L-Lys-D-Ala-D-Ala)-diphospho-undecaprenol <=> Undecaprenyl-diphospho-N-acetylmuramoyl-(N-acetylglucosamine)-L-alanyl-gamma-D-glutamyl-L-lysyl-D-alanyl-D-alanine. MurAc(oyl-L-Ala-D-gamma-Glu-L-Lys-D-Ala-D-Ala)-diphospho-undecaprenol + UDP-N-acetyl-alpha-D-glucosamine <=> Undecaprenyl-diphospho-N-acetylmuramoyl-(N-acetylglucosamine)-L-alanyl-gamma-D-glutamyl-L-lysyl-D-alanyl-D-alanine + UDP (R05662, EC 2.4.1.227). Catalysed by UDP-N-acetylglucosamine--N-acetylmuramyl-(pentapeptide) pyrophosphoryl-undecaprenol N-acetylglucosamine transferase: Q785_06820.
* XTP <=> Xanthosine 5'-phosphate. XTP + H2O <=> Xanthosine 5'-phosphate + Diphosphate (R02720, EC 3.6.1.66). Catalysed by XTP/dITP diphosphohydrolase: Q785_00035.
* Pantetheine <=> Pantetheine 4'-phosphate. ATP + Pantetheine <=> ADP + Pantetheine 4'-phosphate (R02971, EC 2.7.1.33). Catalysed by type III pantothenate kinase: Q785_04755.
* UDP-N-acetylmuramoyl-L-alanine <=> UDP-N-acetylmuramate. ATP + UDP-N-acetylmuramate + L-Alanine <=> ADP + Orthophosphate + UDP-N-acetylmuramoyl-L-alanine (R03193, EC 6.3.2.8). Catalysed by UDP-N-acetylmuramate--alanine ligase: Q785_06815.
* Vitamin K1 epoxide <=> Phylloquinol. Gla protein + Vitamin K1 epoxide + H2O <=> Gla protein precursor + Phylloquinol + CO2 + Oxygen (R05144, EC 4.1.1.90). Catalysed by vitamin K-dependent gamma-carboxylase: Q785_06760.
* 3'-AMP <=> Adenosine. 3'-AMP + H2O <=> Adenosine + Orthophosphate (R01562, EC 3.1.3.6). Catalysed by 5'/3'-nucleotidase: Q785_07925.
* 3'-UMP <=> Uridine. 3'-UMP + H2O <=> Uridine + Orthophosphate (R01877, EC 3.1.3.6). Catalysed by 5'/3'-nucleotidase: Q785_07925.
* D-Allose 6-phosphate <=> D-Allulose 6-phosphate (R09030, EC 5.3.1.6). Catalysed by ribose 5-phosphate isomerase B: Q785_05325.
* L-Selenocysteine <=> L-Alanine + Hydrogen selenide. L-Selenocysteine + Reduced acceptor <=> Hydrogen selenide + L-Alanine + Acceptor (R03599, EC 4.4.1.16). Catalysed by cysteine desulfurase / selenocysteine lyase: Q785_10810.
* Glutaminyl-tRNA <=> L-Glutamine. ATP + L-Glutamine + tRNA(Gln) <=> AMP + Diphosphate + Glutaminyl-tRNA (R03652, EC 6.1.1.18). Catalysed by glutaminyl-tRNA synthetase: Q785_04175.
* 3'-CMP <=> Cytidine. 3'-CMP + H2O <=> Cytidine + Orthophosphate (R02370, EC 3.1.3.6). Catalysed by 5'/3'-nucleotidase: Q785_07925.
* Globoside <=> alpha-D-Galactosyl-(1->4)-beta-D-galactosyl-(1->4)-beta-D-glucosyl-(1<->1)-ceramide. alpha-D-Galactosyl-(1->4)-beta-D-galactosyl-(1->4)-beta-D-glucosyl-(1<->1)-ceramide + N-Acetyl-D-galactosamine <=> Globoside + H2O (R04184, EC 3.2.1.52). Catalysed by hexosaminidase: Q785_00765, Q785_09795.
* alpha-D-Galactosyl-(1->4)-beta-D-galactosyl-(1->4)-beta-D-glucosyl-(1<->1)-ceramide <=> Lactosylceramide. alpha-D-Galactosyl-(1->4)-beta-D-galactosyl-(1->4)-beta-D-glucosyl-(1<->1)-ceramide + H2O <=> D-Galactose + Lactosylceramide (R03618, EC 3.2.1.22). Catalysed by alpha-galactosidase: Q785_01445, Q785_02870.
* N-Acetyl-D-galactosaminyl-(N-acetylneuraminyl)-D-galactosyl-D-glucosylceramide <=> GM3. N-Acetyl-D-galactosaminyl-(N-acetylneuraminyl)-D-galactosyl-D-glucosylceramide + H2O <=> GM3 + N-Acetyl-D-galactosamine (R04586, EC 3.2.1.52). Catalysed by hexosaminidase: Q785_00765, Q785_09795.
* GM3 <=> Lactosylceramide. Lactosylceramide + N-Acetylneuraminate <=> GM3 + H2O (R03491, EC 3.2.1.18). Catalysed by sialidase-1: Q785_09650.
* L-Selenocystathionine <=> Selenohomocysteine. L-Selenocystathionine + H2O <=> Selenohomocysteine + Ammonia + Pyruvate (R04941, EC 4.4.1.13). Catalysed by cysteine-S-conjugate beta-lyase: Q785_02130.
* L-Selenomethionine <=> Selenomethionyl-tRNA(Met). ATP + L-Selenomethionine + tRNA(Met) <=> AMP + Diphosphate + Selenomethionyl-tRNA(Met) (R04773, EC 6.1.1.10). Catalysed by methionyl-tRNA synthetase: Q785_06270.
* GA2 <=> Lactosylceramide. GA2 + H2O <=> Lactosylceramide + N-Acetyl-D-galactosamine (R03492, EC 3.2.1.52). Catalysed by hexosaminidase: Q785_00765, Q785_09795.
* Guanosine 3'-phosphate <=> Guanosine. Guanosine 3'-phosphate + H2O <=> Guanosine + Orthophosphate (R02148, EC 3.1.3.6). Catalysed by 5'/3'-nucleotidase: Q785_07925.
* Chloroacetic acid <=> Glycolate. Chloroacetic acid + H2O <=> Glycolate + Hydrochloric acid (R05287, EC 3.8.1.2). Catalysed by 2-haloacid dehalogenase: Q785_10365.
* Biuret <=> Urea-1-carboxylate. Biuret + H2O <=> Urea-1-carboxylate + Ammonia (R05563, EC 3.5.1.84). Catalysed by biuret amidohydrolase: Q785_09435.
* 2,3-Epoxymenaquinone <=> Menaquinol. 2,3-Epoxymenaquinone + Gla protein + H2O <=> Menaquinol + Gla protein precursor + CO2 + Oxygen (R09991, EC 4.1.1.90). Catalysed by vitamin K-dependent gamma-carboxylase: Q785_06760.
* (S)-2-Aminobutanoate <=> 2-Oxobutanoate. (S)-2-Aminobutanoate + 2-Oxoglutarate <=> 2-Oxobutanoate + L-Glutamate (R10991, EC 2.6.1.42). Catalysed by branched-chain amino acid aminotransferase: Q785_02435, Q785_11555.
* H. pylori KDO2-lipid IVA <=> Stearoyl-KDO2-lipid IVA. Octadecanoyl-[acyl-carrier protein] + H. pylori KDO2-lipid IVA <=> Stearoyl-KDO2-lipid IVA + Acyl-carrier protein (R12193, EC 2.3.1.-). Catalysed by Kdo2-lipid IVA lauroyltransferase/acyltransferase: Q785_07330.
* Acyl-[acyl-carrier protein] + Malonyl-[acyl-carrier protein] <=> 3-Oxoacyl-[acyl-carrier protein] + CO2 + Acyl-carrier protein (R02768, EC 2.3.1.179). Catalysed by 3-oxoacyl-[acyl-carrier-protein] synthase II: Q785_03595, Q785_07835.

[Other genes on the map]
* Q785_04195: cytochrome C [K00406]
* Q785_02245: ATP synthase F0 subunit A [K02108]
* Q785_02230: F0F1 ATP synthase subunit B [K02109]
* Q785_02240: ATP synthase subunit C [K02110]
* Q785_02220: F0F1 ATP synthase subunit alpha [K02111; EC 7.1.2.2, 7.2.2.1]
* Q785_07865: F0F1 ATP synthase subunit beta [K02112; EC 7.1.2.2, 7.2.2.1]
* Q785_02225: hypothetical protein [K02113]
* Q785_07870: ATP synthase subunit delta [K02114]
* Q785_02215: F0F1 ATP synthase subunit gamma [K02115]
* Q785_06700: glucosamine-6-phosphate deaminase [K02564; EC 3.5.99.6]
* Q785_06845: peptidoglycan glycosyltransferase [K03587; EC 3.4.16.4]
* Q785_03940: peptidoglycan transglycosylase [K03814; EC 2.4.99.28]
* Q785_09755: NADH dehydrogenase [K03885; EC 1.6.5.9]
* Q785_06285: peptidoglycan glycosyltransferase [K05366; EC 2.4.99.28, 3.4.16.4]
* Q785_04830: peptidoglycan glycosyltransferase [K05515; EC 3.4.16.4]
* Q785_10935: D-alanyl-D-alanine carboxypeptidase [K07260; EC 3.4.17.14]
* Q785_04185: bifunctional cbb3-type cytochrome C oxidase subunit I/II [K15862; EC 7.1.1.9]

The pathway described above: Metabolic pathways - Ornithobacterium rhinotracheale ORT-UMN 88
KEGG pathway ori01100

[Modules complete in this genome]
* Valine/isoleucine biosynthesis, pyruvate => valine / 2-oxobutanoate => isoleucine (M00019)
* Cysteine biosynthesis, serine => cysteine (M00021)
* Tryptophan biosynthesis, chorismate => tryptophan (M00023)
* C10-C20 isoprenoid biosynthesis, bacteria (M00364)
* De novo purine biosynthesis, PRPP + glutamine => IMP (M00048)
* Adenine ribonucleotide biosynthesis, IMP => ADP,ATP (M00049)
* Guanine ribonucleotide biosynthesis, IMP => GDP,GTP (M00050)
* Pyrimidine ribonucleotide biosynthesis, UMP => UDP/UTP,CDP/CTP (M00052)
* Deoxyribonucleotide biosynthesis, ADP/GDP/CDP/UDP => dATP/dGTP/dCTP/dUTP (M00053)
* beta-Oxidation, acyl-CoA synthesis (M00086)
* CMP-KDO biosynthesis, ribulose-5P => CMP-KDO (M00063)
* C1-unit interconversion, prokaryotes (M00140)
* Citrate cycle, first carbon oxidation, oxaloacetate => 2-oxoglutarate (M00010)
* Citrate cycle, second carbon oxidation, 2-oxoglutarate => oxaloacetate (M00011)
* Glycolysis, core module involving three-carbon compounds (M00002)
* Gluconeogenesis, oxaloacetate => fructose-6P (M00003)
* PRPP biosynthesis, ribose-5P => PRPP (M00005)
* Glycolysis (Embden-Meyerhof pathway), glucose => pyruvate (M00001)
* Pentose phosphate pathway, non-oxidative phase, fructose-6P => ribose-5P (M00007)
* Citrate cycle (TCA cycle, Krebs cycle) (M00009)
* Coenzyme A biosynthesis, pantothenate => CoA (M00120)
* Biotin biosynthesis, pimeloyl-ACP/CoA => biotin (M00123)
* Glycine cleavage system (M00621)
* Galactose degradation, Leloir pathway, galactose => alpha-D-glucose-1P (M00632)
* UDP-Gal biosynthesis, Gal => UDP-Gal (M00554)
* Isoleucine biosynthesis, threonine => 2-oxobutanoate => isoleucine (M00570)
* F-type ATPase, prokaryotes and chloroplasts (M00157)
* Phosphate acetyltransferase-acetate kinase pathway, acetyl-CoA => acetate (M00579)
* Fatty acid biosynthesis, initiation (M00082)
* Fatty acid biosynthesis, elongation (M00083)
* Pyruvate oxidation, pyruvate => acetyl-CoA (M00307)
* Phosphatidylethanolamine (PE) biosynthesis, PA => PS => PE (M00093)
* CAM (Crassulacean acid metabolism), light (M00169)
* dTDP-L-Rha biosynthesis, Glc-1P => dTDP-L-Rha (M00793)
* Glycogen biosynthesis, glucose-1P => glycogen/starch (M00854)
* Lipoic acid biosynthesis, plants and bacteria, octanoyl-ACP => dihydrolipoyl-E2/H (M00881)
* Proline degradation, proline => glutamate (M00970)
* UDP-ManNAcA biosynthesis, UDP-GlcNAc => UDP-ManNAcA (M01014)
* GDP-Man biosynthesis, Fru-6P => GDP-Man (M01000)
